One subsystem of Dethiosulfovibrio_0 (cgj-tang/MAMBO_MCMC_run), a genome-scale metabolic model of Dethiosulfovibrio peptidovorans DSM 11002: 10 reactions and 6 genes.
The model file names no subsystems; reactions are grouped by the subsystem or pathway that their identifiers have in BiGG, VMH, KEGG or MetaCyc, so a group may be only a fragment of its pathway.

reaction | equation | compartment | EC | gene rule | PMID
acetyl CoA 3 methyl 2 oxobutanoate C acetyltransferase thioester hydrolysing carboxymethyl forming | H2O + Acetyl-CoA + 3-Methyl-2-oxobutanoate -> CoA + H+ + 2-Isopropylmalate | cytosol_0 | 2.3.3.13, 4.1.3.12 | fig|469381.5.peg.1252 | -
2-Isopropylmalate hydro-lyase | 2-Isopropylmalate <-> H2O + 2-Isopropylmaleate | cytosol_0 | 4.2.1.33 | (fig|469381.5.peg.1250) or (fig|469381.5.peg.1249) or ((fig|469381.5.peg.1249) and (fig|469381.5.peg.1250)) | -
3-Isopropylmalate hydro-lyase | 3-Isopropylmalate <-> H2O + 2-Isopropylmaleate | cytosol_0 | 4.2.1.33 | (fig|469381.5.peg.1250) or (fig|469381.5.peg.1249) or ((fig|469381.5.peg.1249) and (fig|469381.5.peg.1250)) | -
(S)-2-Aceto-2-hydroxybutanoate:NADP+ oxidoreductase (isomerizing) | 2-Aceto-2-hydroxybutanoate <-> (R)-3-Hydroxy-3-methyl-2-oxopentanoate | cytosol_0 | 1.1.1.86, 5.4.99.3 | (fig|469381.5.peg.1762) or (fig|469381.5.peg.1762) | -
2 3 Dihydroxy 3 methylpentanoate NADP oxidoreductase isomerizing | NADP + 2,3-Dihydroxy-3-methylvalerate <-> NADPH + H+ + (R)-3-Hydroxy-3-methyl-2-oxopentanoate | cytosol_0 | 1.1.1.86 | (fig|469381.5.peg.1762) or (fig|469381.5.peg.1762) | -
3-Isopropylmalate:NAD+ oxidoreductase | NAD + 3-Isopropylmalate <-> NADH + H+ + 2-isopropyl-3-oxosuccinate | cytosol_0 | 1.1.1.85 | (fig|469381.5.peg.1251) or (fig|469381.5.peg.1251) | -
2-Oxo-4-methyl-3-carboxypentanoate decarboxylation | H+ + 2-isopropyl-3-oxosuccinate -> CO2 + 4MOP | cytosol_0 | - | fig|469381.5.peg.1251 | -
2 3 Dihydroxy 3 methylpentanoate hydro lyase | 2,3-Dihydroxy-3-methylvalerate -> H2O + 3MOP | cytosol_0 | 4.2.1.9 | fig|469381.5.peg.116 | -
2R 3S 3 methylmalate NAD oxidoreductase | NADH + CO2 + 2-Oxobutyrate <-> NAD + D-erythro-3-Methylmalate | cytosol_0 | 1.1.1.85 | fig|469381.5.peg.1251 | -
2 3 Dihydroxy 3 methylbutanoate NADP oxidoreductase isomerizing | NADP + 2,3-Dihydroxy-isovalerate <-> NADPH + H+ + 2-Oxo-3-hydroxyisovalerate | cytosol_0 | 1.1.1.86 | (fig|469381.5.peg.1762) or (fig|469381.5.peg.1762) | -

Subsystem: Valine, leucine and isoleucine biosynthesis